# De Novo Triacylglycerol Biosynthesis TG(16:1(9Z)/22:4(7Z,10Z,13Z,16Z)/22:5(7Z,10Z,13Z,16Z,19Z)) (SMP0089794, PW090814)

Organism: Rattus norvegicus
Category: Metabolic

## Description
A triglyceride (TG, triacylglycerol, TAG, or triacylglyceride) is an ester derived from glycerol and three fatty acids. Triglycerides are the main constituents of body fat in humans and other animals, as well as vegetable fat. They are also present in the blood to enable the bidirectional transference of adipose fat and blood glucose from the liver, and are a major component of human skin oils (Wikipedia). De novo biosynthesis of triglycerides is also known as the phosphatidic acid pathway, and it is mainly associated with the liver and adipose tissue. All membrane-localized enzymes are coloured dark green in the image. First, dihydroxyacetone phosphate (or glycerone phosphate) from glycolysis is used by the cytosolic enzyme glycerol-3-phosphate dehydrogenase [NAD(+)] to synthesize sn-glycerol 3-phosphate. Second, the mitochondrial outer membrane enzyme glycerol-3-phosphate acyltransferase esterifies an acyl-group to the sn-1 position of sn-glycerol 3-phosphate to form 1-acyl-sn-glycerol 3-phosphate (lysophosphatidic acid or LPA). The next three steps are localized to the endoplasmic reticulum membrane. The enzyme 1-acyl-sn-glycerol-3-phosphate acyltransferase converts LPA into phosphatidic acid (1,2-diacyl-sn-glycerol 3-phosphate) by esterifying an acyl-group to the sn-2 position of the glycerol backbone. Next, magnesium-dependent phosphatidate phosphatase catalyzes the conversion of phosphatidic acid into diacylglycerol. Last, the enzyme diacylglycerol O-acyltransferase synthesizes triacylglycerol from diacylglycerol and a fatty acyl-CoA.

## Reactions
1. NADH + Dihydroxyacetone phosphate + Hydrogen Ion => NAD + Glycerol 3-phosphate; enzyme: Glycerol-3-phosphate dehydrogenase [NAD(+)], cytoplasmic (Gpd1l)
2. Palmitoleyl-CoA + Glycerol 3-phosphate => Coenzyme A + LPA(16:1(9Z)/0:0); enzyme: Glycerol-3-phosphate acyltransferase 2, mitochondrial (Gpat2)
3. Transport: LPA(16:1(9Z)/0:0) [Mitochondrial Outer Membrane] => LPA(16:1(9Z)/0:0) [Endoplasmic Reticulum Membrane]
4. LPA(16:1(9Z)/0:0) + Adrenoyl-CoA => Coenzyme A + PA(16:1(9Z)/22:4(7Z,10Z,13Z,16Z)); enzyme: 1-acylglycerol-3-phosphate O-acyltransferase 1
5. PA(16:1(9Z)/22:4(7Z,10Z,13Z,16Z)) + Water => DG(16:1(9Z)/22:4(7Z,10Z,13Z,16Z)/0:0) + Phosphate; enzyme: Lipin 2
6. Clupanodonoyl-CoA + DG(16:1(9Z)/22:4(7Z,10Z,13Z,16Z)/0:0) => Coenzyme A + TG(16:1(9Z)/22:4(7Z,10Z,13Z,16Z)/22:5(7Z,10Z,13Z,16Z,19Z)); enzyme: Diacylglycerol O-acyltransferase (Dgat1)

## Linked pathways
Glycolysis via Dihydroxyacetone phosphate

## Proteins
Glycerol-3-phosphate dehydrogenase [NAD(+)] (Gpd1l, D3ZAP9); Glycerol-3-phosphate acyltransferase 2, mitochondrial (Gpat2, D3ZI76); 1-acylglycerol-3-phosphate O-acyltransferase 1; Lipin 2; Diacylglycerol O-acyltransferase 1 (Dgat1, Q9ERM3)

## Metabolites
Adrenoyl-CoA; Clupanodonoyl-CoA; Coenzyme A; DG(16:1(9Z)/22:4(7Z,10Z,13Z,16Z)/0:0); Dihydroxyacetone phosphate; Glycerol 3-phosphate; Hydrogen Ion; LPA(16:1(9Z)/0:0); NAD; NADH; PA(16:1(9Z)/22:4(7Z,10Z,13Z,16Z)); Palmitoleyl-CoA; Phosphate; TG(16:1(9Z)/22:4(7Z,10Z,13Z,16Z)/22:5(7Z,10Z,13Z,16Z,19Z)); Water